SRR9220042.asm1 (Gibbons-Lab/2021_microbiome_course_data): Aromatic Compound degradation
Organism: an organism or community that the file does not name
8 reactions and 7 genes.
The model file names no subsystems; reactions are grouped by the subsystem or pathway that their identifiers have in BiGG, VMH, KEGG or MetaCyc, so a group may be only a fragment of its pathway.

reaction | equation | compartment | EC | gene rule | PMID
Benzyl alcohol dehydrogenase | Benzyl alcohol + NAD+ <-> Benzaldehyde + H+ + NADH | cytosol | 1.1.1.1, 1.1.1.21, 1.1.1.90 | k141_122_4 | -
Benzaldehyde dehydrogenase | Benzaldehyde + H2O + NAD+ <-> Benzoate + 2 H+ + NADH | cytosol | 1.2.1.28, 1.2.1.29 | k141_141_4 | -
Benzylsuccinate synthase | Fumarate + Toluene <-> Benzylsuccinate | cytosol | 4.1.99.11 | k141_138_15 and k141_138_16 | -
Benzylsuccinate CoA-transferase | Benzylsuccinate + Succinyl-CoA <-> Benzylsuccinyl-CoA + Succinate | cytosol | 2.8.3.15 | k141_68_5 | -
Benzylsuccinyl-CoA dehydrogenase | Benzylsuccinyl-CoA + FAD <-> FADH2 + E-Phenylitaconyl-CoA | cytosol | - | - | -
Phenylitaconyl-CoA hydratase | H2O + E-Phenylitaconyl-CoA <-> (Hydroxymethylphenyl)succinyl-CoA | cytosol | 4.2.1.- | k141_189_30 | -
2-[hydroxy(phenyl)methyl]-succinyl-CoA dehydrogenase | (Hydroxymethylphenyl)succinyl-CoA + NAD+ <-> H+ + NADH + O-Succinylbenzoyl-CoA | cytosol | - | k141_141_121 | -
4-hydroxybenzaldehyde dehydrogenase | 4-Hydroxybenzaldehyde + H2O + NAD+ <-> 4-Hydroxybenzoate + 2 H+ + NADH | cytosol | 1.2.1.28, 1.2.1.64 | k141_141_4 | -